One subsystem of B_eggerthii (behzadk/ParaGEM), a genome-scale metabolic model of an organism or community that the file does not name: 21 reactions and 15 genes.
The model file names no subsystems; reactions are grouped by the subsystem or pathway that their identifiers have in BiGG, VMH, KEGG or MetaCyc, so a group may be only a fragment of its pathway.

1. 4-aminobutyrate transaminase, EC 2.6.1.19
   4-Aminobutanoate + 2-Oxoglutarate -> L-Glutamate + Succinic semialdehyde  (cytosol)
   Genes: EEC54164_1

2. N-acetylglutamate synthase, EC 2.3.1.1
   Acetyl-CoA + L-Glutamate -> N-Acetyl-L-glutamate + CoA + H+  (cytosol)

3. Acetylglutamate kinase, EC 2.7.2.8
   N-Acetyl-L-glutamate + ATP -> N-Acetyl-L-glutamyl 5-phosphate + ADP  (cytosol)
   Genes: EEC52458_1

4. N-acetyl-g-glutamyl-phosphate reductase, EC 1.2.1.38
   N-Acetyl-L-glutamate 5-semialdehyde + NADP+ + Phosphate <-> N-Acetyl-L-glutamyl 5-phosphate + H+ + NADPH  (cytosol)
   Genes: EEC52132_1 Closed in the default model.

5. Acetylornithine transaminase, EC 2.6.1.11
   N2-Acetyl-L-ornithine + 2-Oxoglutarate <-> N-Acetyl-L-glutamate 5-semialdehyde + L-Glutamate  (cytosol)
   Genes: EEC52130_1

6. N-acetylornithine deacetylase
   N-Acetyl-L-glutamate 5-semialdehyde + H2O -> Acetate + L-Glutamate 5-semialdehyde  (cytosol)
   Genes: EEC52518_1

7. L-glutamate 5-semialdehyde dehydratase (spontaneous)
   L-Glutamate 5-semialdehyde -> 1-Pyrroline-5-carboxylate + H+ + H2O  (cytosol)
   Genes: none (spontaneous)

8. Pyrroline-5-carboxylate reductase, EC 1.5.1.2
   1-Pyrroline-5-carboxylate + 2 H+ + NADPH -> NADP+ + L-Proline  (cytosol)
   Genes: EEC52129_1

9. Pyrroline-5-carboxylate reductase(nadh), EC 1.5.99.8
   1-Pyrroline-5-carboxylate + 2 H+ + NADH -> NAD+ + L-Proline  (cytosol)
   Genes: EEC52129_1

10. Glutamate 5-kinase, EC 2.7.2.11
   ATP + L-Glutamate -> ADP + L-Glutamate 5-phosphate  (cytosol)
   Genes: EEC52206_1

11. Glutamate-5-semialdehyde dehydrogenase, EC 1.2.1.41
   L-Glutamate 5-phosphate + H+ + NADPH -> L-Glutamate 5-semialdehyde + NADP+ + Phosphate  (cytosol)
   Genes: EEC52205_1

12. Glutamate 5 semialdehyde dehydrogenase, EC 1.2.1.41
   L-Glutamate 5-phosphate + H+ + NADH -> L-Glutamate 5-semialdehyde + NAD+ + Phosphate  (cytosol)
   Genes: EEC52205_1

13. Acetylornithine deacetylase, EC 3.5.1.16
   N2-Acetyl-L-ornithine + H2O -> Acetate + Ornithine  (cytosol)
   Genes: EEC52518_1

14. Ornithine carbamoyltransferase, EC 2.1.3.3
   Carbamoyl phosphate + Ornithine <-> L-Citrulline + H+ + Phosphate  (cytosol)
   Genes: EEC52204_1

15. Argininosuccinate synthase, EC 6.3.4.5
   L-Aspartate + ATP + L-Citrulline -> AMP + N(omega)-(L-Arginino)succinate + H+ + Diphosphate  (cytosol)
   Genes: EEC52134_1

16. Argininosuccinate lyase, EC 4.3.2.1
   N(omega)-(L-Arginino)succinate <-> L-Arginine + Fumarate  (cytosol)
   Genes: EEC52220_1

17. Arginine decarboxylase, EC 4.1.1.19
   L-Arginine + H+ -> Agmatine + CO2  (cytosol)
   Genes: EEC52457_1

18. Ornithine transaminase, EC 2.6.1.13
   2-Oxoglutarate + Ornithine -> L-Glutamate + L-Glutamate 5-semialdehyde  (cytosol)
   Genes: EEC52130_1

19. Aminopeptidase (pro-gly)
   H2O + L-Prolinylglycine -> Glycine + L-Proline  (cytosol)
   Genes: EEC54942_1

20. Arginine decarboxylase, EC 4.1.1.19
   L-Arginine + H+ -> Agmatine + CO2  (periplasm)
   Genes: EEC52457_1

21. Carbamoyl-phosphate synthase (glutamine-hydrolysing), EC 6.3.5.5
   2 ATP + L-Glutamine + H2O + Bicarbonate -> 2 ADP + Carbamoyl phosphate + L-Glutamate + 2 H+ + Phosphate  (cytosol)
   Genes: EEC52882_1 or (EEC52882_1 and EEC52883_1)

Genes: EEC54164_1, EEC52458_1, EEC52518_1, EEC52130_1, EEC52132_1, EEC54942_1, EEC52457_1, EEC52220_1, EEC52134_1, EEC52882_1, EEC52883_1, EEC52205_1, EEC52206_1, EEC52204_1, EEC52129_1

Subsystem: Arginine and proline metabolism